One subsystem of Path2Models BMID000000142594, a genome-scale metabolic model of Pseudomonas aeruginosa B136-33: 87 reactions and 74 genes.
The model assigns no subsystems; reactions are grouped by the KEGG pathway of their KEGG reaction, so a group may be only a fragment of its pathway. Arrows are two-way because the pipeline did not curate directions.

1. ATP:pyruvate 2-O-phosphotransferase, EC 2.7.1.40
   pyruvate + ATP <-> H(+) + ADP + phosphoenolpyruvate  (intracellular)
   Genes: G655_17725 or G655_22265 or G655_05670 or G655_16315

2. GTP:pyruvate 2-O-phosphotransferase, EC 2.7.1.40
   H(+) + pyruvate + GTP <-> H(+) + GDP(2-) + phosphoenolpyruvate  (intracellular)
   Genes: G655_17725 or G655_22265 or G655_05670

3. 2'-Deoxyguanosine 5'-diphosphate:oxidized-thioredoxin 2'-oxidoreductase, EC 1.17.4.1
   thioredoxin + GDP(2-) <-> thioredoxin disulfide + H2O + dGDP  (intracellular)
   Genes: G655_19470 or G655_19475 or G655_28895

4. ATP:dGMP phosphotransferase, EC 2.7.4.12, 2.7.4.8
   dGDP + ADP <-> ATP + dGMP(2-)  (intracellular)
   Genes: G655_28080

5. 2'-Deoxyguanosine 5'-monophosphate phosphohydrolase, EC 3.1.3.2, 3.1.3.31, 3.1.3.5, 3.1.3.6, 3.6.1.11
   H2O + dGMP(2-) <-> 2'-deoxyguanosine + phosphate  (intracellular)
   Genes: G655_06670

6. dGTP triphosphohydrolase, EC 3.1.5.1
   H2O + dGTP(3-) <-> H(+) + triphosphate(4-) + 2'-deoxyguanosine  (intracellular)
   Genes: G655_09570 or G655_19620

7. ATP:deoxyguanosine 5'-phosphotransferase, EC 2.7.1.113, 2.7.1.74
   H(+) + dGMP(2-) + ADP <-> ATP + 2'-deoxyguanosine  (intracellular)
   Genes: G655_06670

8. 2'-Deoxyguanosine 5'-triphosphate diphosphohydrolase, EC 3.5.4.25, 3.6.1.-, 3.6.1.19, 3.6.1.23, 3.6.1.55, 3.6.1.56
   H2O + dGTP(3-) <-> H(+) + diphosphate(3-) + dGMP(2-)  (intracellular)
   Genes: G655_01970

9. 5-phosphoribosylamine:diphosphate phospho-alpha-D-ribosyltransferase (glutamate-amidating), EC 2.4.2.14
   H2O + L-glutamine zwitterion + 5-phosphoribosyl diphosphate <-> diphosphate(3-) + 5-phosphonato-D-ribosylaminium(1-) + L-glutamate  (intracellular)
   Genes: G655_09255

10. Xanthosine-5'-phosphate:L-glutamine amido-ligase (AMP-forming), EC 6.3.4.1, 6.3.5.2
   H2O + 5'-xanthylate(2-) + ATP + L-glutamine zwitterion <-> 2 H(+) + diphosphate(3-) + GMP(3-) + AMP + L-glutamate  (intracellular)
   Genes: G655_05865

11. 5'-Phosphoribosylformylglycinamide:L-glutamine amido-ligase (ADP-forming), EC 6.3.5.3
   H2O + ATP + L-glutamine zwitterion + N(2)-formyl-N(1)-(5-phospho-D-ribosyl)glycinamide(2-) <-> H(+) + 2-(Formamido)-N1-(5-prime-phosphoribosyl)acetamidine + ADP + L-glutamate + phosphate  (intracellular)
   Genes: G655_05970

12. 2-(Formamido)-N1-(5-phosphoribosyl)acetamidine cyclo-ligase (ADP-forming), EC 6.3.3.1
   H(+) + ATP + 2-(Formamido)-N1-(5-prime-phosphoribosyl)acetamidine <-> H(+) + 5-amino-1-(5-phosphonato-D-ribosyl)imidazol-3-ium + ADP + phosphate  (intracellular)
   Genes: G655_20625

13. 5-amino-1-(5-phospho-D-ribosyl)imidazole:carbon-dioxide ligase (ADP-forming), EC 6.3.4.18
   2 H(+) + 5-carboxylatoamino-1-(5-O-phosphonato-D-ribosyl)imidazole(3-) + ADP + phosphate <-> ATP + 5-amino-1-(5-phosphonato-D-ribosyl)imidazol-3-ium + bicarbonate  (intracellular)
   Genes: G655_28530

14. Xanthosine-5'-phosphate:ammonia ligase (AMP-forming), EC 6.3.4.1, 6.3.5.2
   2 H(+) + diphosphate(3-) + GMP(3-) + AMP <-> NH4(+) + 5'-xanthylate(2-) + ATP  (intracellular)
   Genes: G655_05865

15. Ureidoglycine aminohydrolase, EC 3.5.3.-, 3.5.3.9
   H2O + (S)-2-ureidoglycine <-> NH4(+) + (-)-ureidoglycolate  (intracellular)
   Genes: G655_19540

16. Deoxyadenosine aminohydrolase, EC 3.5.4.17, 3.5.4.4
   H(+) + H2O + 2'-deoxyadenosine <-> NH4(+) + 2'-deoxyinosine  (intracellular)
   Genes: G655_00750

17. Adenosine aminohydrolase, EC 3.5.4.4
   H(+) + H2O + adenosine <-> NH4(+) + inosine  (intracellular)
   Genes: G655_00750

18. Inosine 5'-monophosphate phosphohydrolase, EC 3.1.3.1, 3.1.3.31, 3.1.3.5
   inosine + phosphate <-> IMP(2-) + H2O  (intracellular)
   Genes: G655_06670

19. IMP:L-aspartate ligase (GDP-forming), EC 6.3.4.4
   H(+) + IMP(2-) + L-aspartate(1-) + GTP <-> 2 H(+) + GDP(2-) + N(6)-(1,2-dicarboxylatoethyl)-AMP(4-) + phosphate  (intracellular)
   Genes: G655_26035

20. N6-(1,2-dicarboxyethyl)AMP AMP-lyase (fumarate-forming), EC 4.3.2.2
   AMP + fumarate(2-) <-> N(6)-(1,2-dicarboxylatoethyl)-AMP(4-)  (intracellular)
   Genes: G655_07215 or G655_07220 or G655_11855

21. ATP:GMP phosphotransferase, EC 2.7.4.8
   H(+) + GMP(3-) + ATP <-> GDP(2-) + ADP  (intracellular)
   Genes: G655_28080

22. polyribonucleotide:phosphate guanylyltransferase, EC 2.7.7.8
   A 3'-phosphopolynucleotide + phosphate <-> GDP(2-) + A 3'-phosphopolynucleotide  (intracellular)
   Genes: G655_24980

23. polyribonucleotide:phosphate adenylyltransferase, EC 2.7.7.8
   A 3'-phosphopolynucleotide + phosphate <-> A 3'-phosphopolynucleotide + ADP  (intracellular)
   Genes: G655_24980

24. ATP:polynucleotide adenylyltransferase, EC 2.7.7.19, 2.7.7.48, 2.7.7.6
   ATP + A 3'-phosphopolynucleotide <-> diphosphate(3-) + A 3'-phosphopolynucleotide  (intracellular)
   Genes: G655_03355 or G655_03360 or G655_03515 or G655_28085

25. GTP:RNA guanylyltransferase (DNA-directed), EC 2.7.7.48, 2.7.7.6
   A 3'-phosphopolynucleotide + GTP <-> diphosphate(3-) + A 3'-phosphopolynucleotide  (intracellular)
   Genes: G655_03355 or G655_03360 or G655_03515 or G655_28085

26. ATP diphosphate-lyase (cyclizing; 3',5'-cyclic-AMP-forming), EC 4.6.1.1
   ATP <-> diphosphate(3-) + 3',5'-cyclic AMP(1-)  (intracellular)
   Genes: G655_27750

27. Deoxyadenosine 5'-triphosphate:DNA deoxynucleotidyltransferase (DNA-directed), EC 2.7.7.7
   diphosphate(3-) + DNA <-> dATP + DNA  (intracellular)
   Genes: G655_00010 or G655_04730 or G655_05545 or G655_06595 or G655_08640 or G655_09985 or G655_16075 or G655_17560 or G655_28875

28. 2'-Deoxyadenosine 5'-triphosphate:oxydized-thioredoxin 2'-oxidoreductase, EC 1.17.4.2
   thioredoxin + ATP <-> thioredoxin disulfide + H2O + dATP  (intracellular)
   Genes: G655_15505

29. ATP:dADP phosphotransferase, EC 2.7.4.6
   ATP + dADP <-> dATP + ADP  (intracellular)
   Genes: G655_05670 or G655_17725 or G655_22265

30. dATP:pyruvate 2-O-phosphotransferase, EC 2.7.1.40
   pyruvate + dATP <-> H(+) + dADP + phosphoenolpyruvate  (intracellular)
   Genes: G655_17725 or G655_22265 or G655_05670

31. 2'-Deoxyadenosine 5'-diphosphate:oxidized-thioredoxin 2'-oxidoreductase, EC 1.17.4.1
   thioredoxin + ADP <-> thioredoxin disulfide + H2O + dADP  (intracellular)
   Genes: G655_19470 or G655_19475 or G655_28895

32. ATP:dAMP phosphotransferase, EC 2.7.4.11, 2.7.4.3
   dADP + ADP <-> ATP + dAMP  (intracellular)
   Genes: G655_06365

33. 2'-Deoxyadenosine 5'-monophosphate phosphohydrolase, EC 3.1.3.5
   H2O + dAMP <-> 2'-deoxyadenosine + phosphate  (intracellular)
   Genes: G655_06670

34. ATP:deoxyadenosine 5'-phosphotransferase, EC 2.7.1.74, 2.7.1.76
   H(+) + dAMP + ADP <-> ATP + 2'-deoxyadenosine  (intracellular)
   Genes: G655_06670

35. 2'-Deoxyguanosine 5'-triphosphate:oxydized-thioredoxin 2'-oxidoreductase, EC 1.17.4.2
   thioredoxin + GTP <-> thioredoxin disulfide + H2O + dGTP(3-)  (intracellular)
   Genes: G655_15505

36. ATP:dGDP phosphotransferase, EC 2.7.4.6
   H(+) + ATP + dGDP <-> dGTP(3-) + ADP  (intracellular)
   Genes: G655_05670 or G655_17725 or G655_22265

37. Deoxyguanosine 5'-triphosphate:DNA deoxynucleotidyltransferase (DNA-directed), EC 2.7.7.7
   diphosphate(3-) + DNA <-> dGTP(3-) + DNA  (intracellular)
   Genes: G655_00010 or G655_04730 or G655_05545 or G655_06595 or G655_08640 or G655_09985 or G655_16075 or G655_17560 or G655_28875

38. dGTP:pyruvate 2-O-phosphotransferase, EC 2.7.1.40
   pyruvate + dGTP(3-) <-> H(+) + dGDP + phosphoenolpyruvate  (intracellular)
   Genes: G655_17725 or G655_22265 or G655_05670

39. AMP:diphosphate phospho-D-ribosyltransferase, EC 2.4.2.7, 2.4.2.8
   adenine + 5-phosphoribosyl diphosphate <-> diphosphate(3-) + AMP  (intracellular)
   Genes: G655_17505

40. IMP:diphosphate phospho-D-ribosyltransferase, EC 2.4.2.8
   hypoxanthine + 5-phosphoribosyl diphosphate <-> diphosphate(3-) + IMP(2-)  (intracellular)
   Genes: G655_24505

41. IMP:NAD+ oxidoreductase, EC 1.1.1.205
   H(+) + NADH(2-) + 5'-xanthylate(2-) <-> IMP(2-) + H2O + NAD(+)  (intracellular)
   Genes: G655_05860

42. Inosine 5'-triphosphate pyrophosphohydrolase, EC 3.6.1.-, 3.6.1.19, 3.6.1.8
   H2O + ITP(3-) <-> H(+) + diphosphate(3-) + IMP(2-)  (intracellular)
   Genes: G655_20680 or G655_01970

43. IMP 1,2-hydrolase (decyclizing), EC 2.1.2.3, 3.5.4.10
   IMP(2-) + H2O <-> 5-formamido-1-(5-phospho-D-ribosyl)imidazole-4-carboxamide(2-)  (intracellular)
   Genes: G655_25600

44. 10-Formyltetrahydrofolate:5'-phosphoribosyl-5-amino-4-imidazolecarboxamide formyltransferase, EC 2.1.2.3
   10-formyltetrahydrofolate(2-) + 5-amino-1-(5-phospho-D-ribosyl)imidazole-4-carboxamide(2-) <-> 5-formamido-1-(5-phospho-D-ribosyl)imidazole-4-carboxamide(2-) + (6S)-5,6,7,8-tetrahydrofolate  (intracellular)
   Genes: G655_25600 or G655_06035 or G655_20630

45. 5-formaminoimidazole-4-carboxamide-1-beta-D-ribofuranosyl 5'-monophosphate synthetase, EC 6.3.4.-
   ATP + 5-amino-1-(5-phospho-D-ribosyl)imidazole-4-carboxamide(2-) + formate <-> 5-formamido-1-(5-phospho-D-ribosyl)imidazole-4-carboxamide(2-) + ADP + phosphate  (intracellular)
   Genes: G655_25600

46. 10-Formyltetrahydrofolate:5'-phosphoribosylglycinamide formyltransferase, EC 2.1.2.2
   H(+) + N(2)-formyl-N(1)-(5-phospho-D-ribosyl)glycinamide(2-) + (6S)-5,6,7,8-tetrahydrofolate <-> 10-formyltetrahydrofolate(2-) + N(1)-(5-phospho-D-ribosyl)glycinamide(1-)  (intracellular)
   Genes: G655_06035 or G655_20630 or G655_25600

47. 5-Phospho-D-ribosylamine:glycine ligase (ADP-forming), EC 6.3.4.13
   H(+) + N(1)-(5-phospho-D-ribosyl)glycinamide(1-) + ADP + phosphate <-> glycine + ATP + 5-phosphonato-D-ribosylaminium(1-)  (intracellular)
   Genes: G655_25605

48. 5'-Inosinate phosphoribohydrolase, EC 3.2.2.12
   hypoxanthine + D-ribose 5-phosphate <-> IMP(2-) + H2O  (intracellular)
   Genes: G655_24505

49. XMP:pyrophosphate phosphoribosyltransferase, EC 2.4.2.22, 2.4.2.8
   9H-xanthine + 5-phosphoribosyl diphosphate <-> diphosphate(3-) + 5'-xanthylate(2-)  (intracellular)
   Genes: G655_24505 or G655_27890

50. GMP:diphosphate 5-phospho-alpha-D-ribosyltransferase, EC 2.4.2.22, 2.4.2.7, 2.4.2.8
   guanine + 5-phosphoribosyl diphosphate <-> diphosphate(3-) + GMP(3-)  (intracellular)
   Genes: G655_24505 or G655_27890 or G655_17505

51. Guanosine 5'-monophosphate phosphohydrolase, EC 3.1.3.1, 3.1.3.2, 3.1.3.25, 3.1.3.31, 3.1.3.5, 3.1.3.6, 3.6.1.11
   guanosine + phosphate <-> GMP(3-) + H2O  (intracellular)
   Genes: G655_06670

52. GTP diphosphohydrolase (diphosphate-forming), EC 3.5.4.25, 3.6.1.19, 3.6.1.55, 3.6.1.8, 3.6.1.9
   H2O + GTP <-> H(+) + diphosphate(3-) + GMP(3-)  (intracellular)
   Genes: G655_20680 or G655_01970

53. ATP:sulfate adenylyltransferase, EC 2.7.7.4
   H(+) + ATP + sulfate <-> diphosphate(3-) + adenosine 5'-phosphosulfate  (intracellular)
   Genes: G655_22840 or G655_22845

54. ATP:adenylylsulfate 3'-phosphotransferase, EC 2.7.1.25
   H(+) + 3'-phosphoadenosine-5'-phosphosulfate + ADP <-> adenosine 5'-phosphosulfate + ATP  (intracellular)
   Genes: G655_22840 or G655_27245

55. XTP pyrophosphohydrolase, EC 3.6.1.-, 3.6.1.19
   H(+) + diphosphate(3-) + 5'-xanthylate(2-) <-> XTP(3-) + H2O  (intracellular)
   Genes: G655_01970

56. ATP diphosphohydrolase (diphosphate-forming), EC 3.6.1.8, 6.5.1.1, 6.5.1.3
   H2O + ATP <-> H(+) + diphosphate(3-) + AMP  (intracellular)
   Genes: G655_20680

57. 2'-Deoxyinosine-5'-triphosphate pyrophosphohydrolase, EC 3.6.1.-, 3.6.1.19
   dITP + H2O <-> H(+) + diphosphate(3-) + dIMP  (intracellular)
   Genes: G655_01970

58. GTP diphosphate-lyase (cyclizing; 3',5'-cyclic-GMP-forming), EC 4.6.1.1, 4.6.1.2
   diphosphate(3-) + 3',5'-cyclic GMP(1-) <-> GTP  (intracellular)
   Genes: G655_27750

59. 1-(5'-Phosphoribosyl)-5-amino-4-imidazolecarboxamide:pyrophosphate phosphoribosyltransferase, EC 2.4.2.7
   5-phosphoribosyl diphosphate + 5-amino-4-imidazolecarboxyamide <-> diphosphate(3-) + 5-amino-1-(5-phospho-D-ribosyl)imidazole-4-carboxamide(2-)  (intracellular)
   Genes: G655_17505

60. 1-(5'-Phosphoribosyl)-5-amino-4-(N-succinocarboxamide)-imidazole AMP-lyase, EC 4.3.2.2
   (2S)-2-[5-amino-1-(5-O-phosphonato-beta-D-ribosyl)imidazole-4-carboxamido]succinate <-> 5-amino-1-(5-phospho-D-ribosyl)imidazole-4-carboxamide(2-) + fumarate(2-)  (intracellular)
   Genes: G655_07215 or G655_07220 or G655_11855

61. Xanthosine 5'-phosphate phosphohydrolase, EC 3.1.3.5
   H2O + 5'-xanthylate(2-) <-> xanthosine + phosphate  (intracellular)
   Genes: G655_06670

62. hypoxanthine:NAD+ oxidoreductase, EC 1.1.1.204, 1.17.1.4
   H2O + hypoxanthine + NAD(+) <-> H(+) + NADH(2-) + 9H-xanthine  (intracellular)
   Genes: G655_15440 or G655_15445 or G655_15450 or G655_17600 or G655_17605

63. xanthine:NAD+ oxidoreductase, EC 1.1.1.204, 1.17.1.4
   H(+) + NADH(2-) + 7,9-dihydro-1H-purine-2,6,8(3H)-trione <-> 9H-xanthine + H2O + NAD(+)  (intracellular)
   Genes: G655_15440 or G655_15445 or G655_15450 or G655_17600 or G655_17605

64. Hypoxanthine:oxygen oxidoreductase, EC 1.17.1.4, 1.17.3.2, 1.2.3.11
   H2O + hypoxanthine + dioxygen <-> 9H-xanthine + hydrogen peroxide  (intracellular)
   Genes: G655_15440 or G655_15445 or G655_15450 or G655_17600 or G655_17605

65. Xanthine:oxygen oxidoreductase, EC 1.17.3.2
   hydrogen peroxide + 7,9-dihydro-1H-purine-2,6,8(3H)-trione <-> 9H-xanthine + H2O + dioxygen  (intracellular)
   Genes: G655_15440 or G655_15445 or G655_15450 or G655_17600 or G655_17605

66. ATP:GDP phosphotransferase, EC 2.7.4.6, 2.7.4.8
   H(+) + GTP + ADP <-> ATP + GDP(2-)  (intracellular)
   Genes: G655_05670 or G655_17725 or G655_22265

67. Urea amidohydrolase, EC 3.5.1.5
   2 H(+) + urea + H2O <-> CO(2) + 2 NH4(+)  (intracellular)
   Genes: G655_25660 or G655_25670 or G655_25675

68. (S)-ureidoglycolate amidohydrolase (decarboxylating), EC 3.5.3.19
   2 H(+) + H2O + (-)-ureidoglycolate <-> CO(2) + 2 NH4(+) + glyoxylate  (intracellular)
   Genes: G655_17650

69. ATP:carbamate phosphotransferase, EC 2.7.2.2
   2 H(+) + carbamoyl phosphate(2-) + ADP <-> CO(2) + NH4(+) + ATP  (intracellular)
   Genes: G655_27225

70. Allantoate amidinohydrolase, EC 3.5.3.4
   H2O + allantoate <-> urea + (-)-ureidoglycolate  (intracellular)
   Genes: G655_17645

71. ATP:D-ribose-5-phosphate diphosphotransferase, EC 2.7.6.1
   H(+) + AMP + 5-phosphoribosyl diphosphate <-> ATP + D-ribose 5-phosphate  (intracellular)
   Genes: G655_24630

72. D-Ribose 1,5-phosphomutase, EC 5.4.2.2, 5.4.2.7
   alpha-D-ribose 1-phosphate(2-) <-> D-ribose 5-phosphate  (intracellular)
   Genes: G655_28010

73. AMP phosphoribohydrolase, EC 3.2.2.4
   adenine + D-ribose 5-phosphate <-> AMP + H2O  (intracellular)
   Genes: G655_04825

74. ADP-ribose ribophosphohydrolase, EC 3.6.1.-, 3.6.1.13, 3.6.1.21, 3.6.1.53
   H2O + ADP-D-ribose <-> 2 H(+) + AMP + D-ribose 5-phosphate  (intracellular)
   Genes: G655_26200 or G655_27250

75. 1-(5-Phosphoribosyl)-5-amino-4-carboxyimidazole:L-aspartate ligase (ADP-forming), EC 6.3.2.6
   H(+) + (2S)-2-[5-amino-1-(5-O-phosphonato-beta-D-ribosyl)imidazole-4-carboxamido]succinate + ADP + phosphate <-> ATP + L-aspartate(1-) + 5-amino-1-(5-phosphonato-D-ribosyl)imidazole-4-carboxylate  (intracellular)
   Genes: G655_20235

76. 5-carboxyamino-1-(5-phospho-D-ribosyl)imidazole carboxymutase, EC 5.4.99.18
   5-amino-1-(5-phosphonato-D-ribosyl)imidazole-4-carboxylate <-> 5-carboxylatoamino-1-(5-O-phosphonato-D-ribosyl)imidazole(3-)  (intracellular)
   Genes: G655_28535

77. ATP:ADP phosphatransferase, EC 2.4.2.12, 2.7.4.6, 3.6.4.10
   ATP + ADP <-> ATP + ADP  (intracellular)
   Genes: G655_05670 or G655_17725 or G655_22265

78. ATP:AMP phosphotransferase, EC 2.7.4.3
   AMP + ATP <-> 2 ADP  (intracellular)
   Genes: G655_06365

79. ATP:IDP phosphotransferase, EC 2.7.4.6
   H(+) + ATP + IDP <-> ITP(3-) + ADP  (intracellular)
   Genes: G655_05670

80. 5-hydroxyisourate amidohydrolase, EC 3.5.2.17
   H(+) + 5-hydroxy-2-oxo-4-ureido-2,5-dihydro-1H-imidazole-5-carboxylate <-> 5-hydroxyisouric acid + H2O  (intracellular)
   Genes: G655_17630

81. guanosine 3'-diphosphate 5'-triphosphate 5'-phosphohydrolase, EC 3.6.1.11, 3.6.1.40
   2 H(+) + guanosine 3',5'-bis(diphosphate) + phosphate <-> H(+) + guanosine 3'-diphosphate 5'-triphosphate + H2O  (intracellular)
   Genes: G655_27585

82. ATP:GTP 3'-diphosphotransferase, EC 2.7.6.5
   H(+) + AMP + guanosine 3'-diphosphate 5'-triphosphate <-> ATP + GTP  (intracellular)
   Genes: G655_20685

83. P1,P4-bis(5'-adenosyl)-tetraphosphate nucleotidebisphosphohydrolase, EC 3.6.1.41
   2 H(+) + 2 ADP <-> P(1),P(4)-bis(5'-adenosyl) tetraphosphate(4-) + H2O  (intracellular)
   Genes: G655_02985

84. ATP phosphohydrolase, EC 3.6.3.6
   H2O + ATP <-> H(+) + ADP + phosphate  (intracellular)
   Genes: G655_20680

85. ATP:dIDP phosphotransferase, EC 2.7.4.6
   dIDP + ATP <-> dITP + ADP  (intracellular)
   Genes: G655_05670

86. ATP:adenosine 5'-phosphotransferase, EC 2.7.1.20, 2.7.1.74
   H(+) + AMP + ADP <-> adenosine + ATP  (intracellular)
   Genes: G655_06670

87. Adenosine 5'-monophosphate phosphohydrolase, EC 3.1.3.1, 3.1.3.2, 3.1.3.31, 3.1.3.5, 3.1.3.6, 3.6.1.11, 3.6.1.5, 3.6.1.9
   adenosine + phosphate <-> AMP + H2O  (intracellular)
   Genes: G655_06670

Subsystem: Purine metabolism